One subsystem of SRR9219900.asm1 (Gibbons-Lab/2021_microbiome_course_data), a genome-scale metabolic model of an organism or community that the file does not name: 3 reactions and 1 gene.
The model file names no subsystems; reactions are grouped by the subsystem or pathway that their identifiers have in BiGG, VMH, KEGG or MetaCyc, so a group may be only a fragment of its pathway.

reaction | equation | compartment | EC | gene rule | PMID
2 aminoethylphosphonate pyruvate transaminase | 2-Aminoethylphosphonate + Pyruvate <=> L-Alanine + Phosphonoacetaldehyde + H+ | cytosol | - | - | -
Phosphonoaldehyde dehydrogenase   NADH | Nicotinamide adenine dinucleotide - reduced + O2 + Phosphonoacetaldehyde <=> H2O + Nicotinamide adenine dinucleotide + Phosphonoacetate | cytosol | - | - | -
Phosphonoacetate hydrolase | H2O + Phosphonoacetate => Acetate + Phosphate | cytosol | - | k141_175_103 | -

Subsystem: Phosphonate and phosphinate metabolism